A KEGG organism pathway
Organism: Streptomyces sp. HU2014 (Prokaryotes > Bacteria > Actinomycetota > Streptomyces)
Projected from a reference pathway through KEGG orthologs, so not all of it need apply to this organism.
Only part of this genome's gene assignments is listed here.

Interactions and regulation (reference wiring, genes placed by orthology)
bla inhibits beta-Lactam antibiotics.
beta-Lactam antibiotics inhibits mrdA.
beta-Lactam antibiotics indirectly activates M1P56_29070 [oppA]/M1P56_29055 [oppD].

Genes
mrdA (M1P56_04650): penicillin-binding protein 2 [K05515; EC 3.4.16.4]
M1P56_29070: ABC transporter substrate-binding protein [K15580]
M1P56_29055: ABC transporter ATP-binding protein [K15583]
bla (M1P56_18220): class A beta-lactamase [K17836; EC 3.5.2.6]

The pathway described above: beta-Lactam resistance - Streptomyces sp. HU2014
KEGG pathway sthu01501
Class: Human Diseases > Drug resistance: antimicrobial
